Transport reactions in Homo sapiens (part 9 of 37)
Subsystem of ecModel (SysBioChalmers/EnzymeConstrained_humanModels), a genome-scale metabolic model of Homo sapiens. It holds 8155 reactions and 606 genes.

reaction | equation | compartment | EC | gene rule | PMID
C06439tn: Transport of Prostaglandin E3, Intracellular | prostaglandin E3 [nucleus] -> prostaglandin E3 [cytosol] | several | - | - | -
C05957td: Transport of Prostaglandin J2, Diffusion | prostaglandin J2 [cytosol] -> prostaglandin J2 [extracellular] | several | - | - | -
C05957td_REV: Transport of Prostaglandin J2, Diffusion (reversible) | prostaglandin J2 [extracellular] -> prostaglandin J2 [cytosol] | several | - | - | -
HMR_6260 | prostaglandin A2 [cytosol] -> prostaglandin A2 [extracellular] | several | - | - | -
HMR_6260_REV: (reversible) | prostaglandin A2 [extracellular] -> prostaglandin A2 [cytosol] | several | - | - | -
C05953tm_REV: Transport of Prostaglandin A2, Intracellular (reversible) | prostaglandin A2 [cytosol] -> prostaglandin A2 [mitochondria] | several | - | - | -
C05953tm: Transport of Prostaglandin A2, Intracellular | prostaglandin A2 [mitochondria] -> prostaglandin A2 [cytosol] | several | - | - | -
C05953tr_REV: Transport of Prostaglandin A2, Intracellular (reversible) | prostaglandin A2 [cytosol] -> prostaglandin A2 [endoplasmic reticulum] | several | - | - | -
C05953tr: Transport of Prostaglandin A2, Intracellular | prostaglandin A2 [endoplasmic reticulum] -> prostaglandin A2 [cytosol] | several | - | - | -
HMR_3007_REV: (reversible) | H+ [peroxisome] + L-lactate [peroxisome] -> H+ [cytosol] + L-lactate [cytosol] | several | - | SLC16A1 | -
HMR_5446 | ATP [cytosol] + H2O [cytosol] + urate [cytosol] -> ADP [cytosol] + H+ [cytosol] + Pi [cytosol] + urate [extracellular] | several | - | ABCC4 | -
HMR_9198 | urate [extracellular] -> urate [cytosol] | several | - | SLC2A9 | -
r0941: Free Diffusion | HCO3- [cytosol] -> HCO3- [mitochondria] | several | - | - | -
r0941_REV: Free Diffusion (reversible) | HCO3- [mitochondria] -> HCO3- [cytosol] | several | - | - | -
r2157: Resistance-Nodulation-Cell Division (Rnd) Tcdb:2.A.60.1.14 | glutathionyl-leukotriene C4 [cytosol] + HCO3- [cytosol] + Chenodeoxycholate [extracellular] -> glutathionyl-leukotriene C4 [extracellular] + HCO3- [extracellular] + Chenodeoxycholate [cytosol] | several | - | SLCO1A2 | -
r0993: ATP-Binding Cassette (ABC) Tcdb:3.A.1.208.2 | ATP [cytosol] + H2O [cytosol] + Chenodeoxycholate [cytosol] -> ADP [cytosol] + H+ [cytosol] + Pi [cytosol] + Chenodeoxycholate [extracellular] | several | - | ABCC2 | -
r1495: Glycoside-Pentoside-Hexuronide (Gph):Cation Symporter Tcdb:2.A.28.1.1 | 2 Na+ [extracellular] + Chenodeoxycholate [extracellular] -> 2 Na+ [cytosol] + Chenodeoxycholate [cytosol] | several | - | SLC10A1 | -
r0994: Facilitated Diffusion | Chenodeoxycholate [cytosol] -> Chenodeoxycholate [endoplasmic reticulum] | several | - | - | -
r0994_REV: Facilitated Diffusion (reversible) | Chenodeoxycholate [endoplasmic reticulum] -> Chenodeoxycholate [cytosol] | several | - | - | -
HC02220cNo1: Formation of Sulfochenodeoxycholate (No1) | PAPS [cytosol] + Chenodeoxycholate [cytosol] + 0.010381 prot_Q06520 [extracellular] -> H+ [cytosol] + PAP [cytosol] + sulfochenodeoxycholate [cytosol] | several | - | SULT2A1 | -
HC02220te: Transport of Bile Acid, Sulfochenodeoxycholate, Active Transport | ATP [cytosol] + H2O [cytosol] + sulfochenodeoxycholate [cytosol] -> ADP [cytosol] + H+ [cytosol] + Pi [cytosol] + sulfochenodeoxycholate [extracellular] | several | - | ABCC2 or ABCC3 or ABCG2 or ABCC4 | -
HMR_5439 | 2 Na+ [extracellular] + sulfochenodeoxycholate [extracellular] -> 2 Na+ [cytosol] + sulfochenodeoxycholate [cytosol] | several | - | SLC10A1 or SLC10A2 | -
HC02220t: Chenodeoxycholic acid 3-sulfate transport via bicarbonate countertransport | HCO3- [cytosol] + sulfochenodeoxycholate [extracellular] -> HCO3- [extracellular] + sulfochenodeoxycholate [cytosol] | several | - | SLCO1B3 or SLCO1B1 | -
r2158: Resistance-Nodulation-Cell Division (Rnd) Tcdb:2.A.60.1.14 | HCO3- [cytosol] + S-glutathionyl-2-4-dinitrobenzene [cytosol] + Chenodeoxycholate [extracellular] -> HCO3- [extracellular] + S-glutathionyl-2-4-dinitrobenzene [extracellular] + Chenodeoxycholate [cytosol] | several | - | SLCO1A2 | -
r2159: Resistance-Nodulation-Cell Division (Rnd) Tcdb:2.A.60.1.14 | HCO3- [cytosol] + S-glutathionyl-ethacrynic acid [cytosol] + Chenodeoxycholate [extracellular] -> HCO3- [extracellular] + S-glutathionyl-ethacrynic acid [extracellular] + Chenodeoxycholate [cytosol] | several | - | SLCO1A2 | -
C05769te3: Transport by OATP1B Carriers into Extracellular Space | coproporphyrin I [extracellular] + HCO3- [cytosol] -> coproporphyrin I [cytosol] + HCO3- [extracellular] | several | - | SLCO1B3 or SLCO1B1 | -
HMR_9649 | coproporphyrin I [cytosol] -> coproporphyrin I [extracellular] | several | - | - | -
HMR_9649_REV: (reversible) | coproporphyrin I [extracellular] -> coproporphyrin I [cytosol] | several | - | - | -
C05769te: Transport by Atb Binding Cassette Transporter ABCc2 into Extracellular Space | ATP [cytosol] + coproporphyrin I [cytosol] + H2O [cytosol] -> ADP [cytosol] + coproporphyrin I [extracellular] + H+ [cytosol] + Pi [cytosol] | several | 3.6.3.44 | ABCC2 | -
C05770te4: Transport by OATP1B Carriers into Extracellular Space | coproporphyrin III [extracellular] + HCO3- [cytosol] -> coproporphyrin III [cytosol] + HCO3- [extracellular] | several | 3.6.3.44 | SLCO1B3 or SLCO1B1 or SLCO2B1 | -
HMR_9650 | coproporphyrin III [cytosol] -> coproporphyrin III [extracellular] | several | - | - | -
HMR_9650_REV: (reversible) | coproporphyrin III [extracellular] -> coproporphyrin III [cytosol] | several | - | - | -
C05770te: Transport by Atb Binding Cassette Transporter ABCc2 into Extracellular Space | ATP [cytosol] + coproporphyrin III [cytosol] + H2O [cytosol] -> ADP [cytosol] + coproporphyrin III [extracellular] + H+ [cytosol] + Pi [cytosol] | several | - | ABCC2 or ABCB6 | -
TCA3St: Taurocholic acid 3-sulfate transport via bicarbonate countertransport | HCO3- [cytosol] + Taurocholic acid 3-sulfate [extracellular] -> HCO3- [extracellular] + Taurocholic acid 3-sulfate [cytosol] | several | - | SLCO1B3 or SLCO1B1 | -
TCA3Sabc: Taurocholic acid 3-sulfate ABC bile acid transporter | ATP [cytosol] + H2O [cytosol] + Taurocholic acid 3-sulfate [cytosol] -> ADP [cytosol] + H+ [cytosol] + Pi [cytosol] + Taurocholic acid 3-sulfate [extracellular] | several | - | ABCC2 or ABCC3 or ABCG2 or ABCC4 | -
TCDCA3St: Taurochenodeoxycholic acid 3-sulfate transport via bicarbonate countertransport | HCO3- [cytosol] + Taurochenodeoxycholic acid 3-sulfate [extracellular] -> HCO3- [extracellular] + Taurochenodeoxycholic acid 3-sulfate [cytosol] | several | - | SLCO1B3 or SLCO1B1 | -
TCDCA3Sabc: Taurochenodeoxycholic acid 3-sulfate ABC bile acid transporter | ATP [cytosol] + H2O [cytosol] + Taurochenodeoxycholic acid 3-sulfate [cytosol] -> ADP [cytosol] + H+ [cytosol] + Pi [cytosol] + Taurochenodeoxycholic acid 3-sulfate [extracellular] | several | - | ABCC2 or ABCC3 or ABCG2 or ABCC4 | -
TDCA3St: Taurodeoxycholic acid 3-sulfate transport via bicarbonate countertransport | HCO3- [cytosol] + Taurodeoxycholic acid 3-sulfate [extracellular] -> HCO3- [extracellular] + Taurodeoxycholic acid 3-sulfate [cytosol] | several | - | SLCO1B3 or SLCO1B1 | -
TDCA3Sabc: Taurodeoxycholic acid 3-sulfate ABC bile acid transporter | ATP [cytosol] + H2O [cytosol] + Taurodeoxycholic acid 3-sulfate [cytosol] -> ADP [cytosol] + H+ [cytosol] + Pi [cytosol] + Taurodeoxycholic acid 3-sulfate [extracellular] | several | - | ABCC2 or ABCC3 or ABCG2 or ABCC4 | -
THYOCHOLt: taurohyocholic acid transport via bicarbonate countertransport | HCO3- [cytosol] + Taurohyocholic acid; N-(3alpha,6alpha,7alpha-Trihydroxy-5beta-cholan-24-oyl)taurine [extracellular] -> HCO3- [extracellular] + Taurohyocholic acid; N-(3alpha,6alpha,7alpha-Trihydroxy-5beta-cholan-24-oyl)taurine [cytosol] | several | - | SLCO1B3 or SLCO1B1 or SLC51A or SLC51B | -
THYOCHOLabc: taurohyocholic acid ABC bile acid transporter | ATP [cytosol] + H2O [cytosol] + Taurohyocholic acid; N-(3alpha,6alpha,7alpha-Trihydroxy-5beta-cholan-24-oyl)taurine [cytosol] -> ADP [cytosol] + H+ [cytosol] + Pi [cytosol] + Taurohyocholic acid; N-(3alpha,6alpha,7alpha-Trihydroxy-5beta-cholan-24-oyl)taurine [extracellular] | several | - | ABCC2 or ABCB11 or ABCC3 | -
THYOCHOLt2: taurohyocholic acid transport via sodium cotransport | 2 Na+ [extracellular] + Taurohyocholic acid; N-(3alpha,6alpha,7alpha-Trihydroxy-5beta-cholan-24-oyl)taurine [extracellular] -> 2 Na+ [cytosol] + Taurohyocholic acid; N-(3alpha,6alpha,7alpha-Trihydroxy-5beta-cholan-24-oyl)taurine [cytosol] | several | - | SLC10A1 or SLC10A2 | -
TUDCA3St: Tauroursodeoxycholic acid 3-sulfate transport via bicarbonate countertransport | HCO3- [cytosol] + Tauroursodeoxycholic acid 3-sulfate [extracellular] -> HCO3- [extracellular] + Tauroursodeoxycholic acid 3-sulfate [cytosol] | several | - | SLCO1B3 or SLCO1B1 | -
TUDCA3Sabc: Tauroursodeoxycholic acid 3-sulfate ABC bile acid transporter | ATP [cytosol] + H2O [cytosol] + Tauroursodeoxycholic acid 3-sulfate [cytosol] -> ADP [cytosol] + H+ [cytosol] + Pi [cytosol] + Tauroursodeoxycholic acid 3-sulfate [extracellular] | several | - | ABCC2 or ABCC3 or ABCG2 or ABCC4 | -
UCHOLt: Ursocholic acid transport via bicarbonate countertransport | HCO3- [cytosol] + Ursocholic acid; 3alpha,7beta,12alpha-Trihydroxy-5beta-cholan-24-oic acid; 3alpha,7beta,12alpha-Trihydroxy-5beta-cholanic acid; 7beta-Hydroxyisocholic acid; 7-Epicholic acid [extracellular] -> HCO3- [extracellular] + Ursocholic acid; 3alpha,7beta,12alpha-Trihydroxy-5beta-cholan-24-oic acid; 3alpha,7beta,12alpha-Trihydroxy-5beta-cholanic acid; 7beta-Hydroxyisocholic acid; 7-Epicholic acid [cytosol] | several | - | SLCO1B3 or SLCO1B1 or SLC51A or SLC51B | -
UCHOLabc: Ursocholic acid ABC bile acid transporter | ATP [cytosol] + H2O [cytosol] + Ursocholic acid; 3alpha,7beta,12alpha-Trihydroxy-5beta-cholan-24-oic acid; 3alpha,7beta,12alpha-Trihydroxy-5beta-cholanic acid; 7beta-Hydroxyisocholic acid; 7-Epicholic acid [cytosol] -> ADP [cytosol] + H+ [cytosol] + Pi [cytosol] + Ursocholic acid; 3alpha,7beta,12alpha-Trihydroxy-5beta-cholan-24-oic acid; 3alpha,7beta,12alpha-Trihydroxy-5beta-cholanic acid; 7beta-Hydroxyisocholic acid; 7-Epicholic acid [extracellular] | several | - | ABCC2 or ABCB11 or ABCC3 or ABCC4 | -
UCHOLt2: Ursocholic acid transport via sodium cotransport | 2 Na+ [extracellular] + Ursocholic acid; 3alpha,7beta,12alpha-Trihydroxy-5beta-cholan-24-oic acid; 3alpha,7beta,12alpha-Trihydroxy-5beta-cholanic acid; 7beta-Hydroxyisocholic acid; 7-Epicholic acid [extracellular] -> 2 Na+ [cytosol] + Ursocholic acid; 3alpha,7beta,12alpha-Trihydroxy-5beta-cholan-24-oic acid; 3alpha,7beta,12alpha-Trihydroxy-5beta-cholanic acid; 7beta-Hydroxyisocholic acid; 7-Epicholic acid [cytosol] | several | - | SLC10A1 or SLC10A2 | -
UDCA3St: Ursodeoxycholic acid 3-sulfate transport via bicarbonate countertransport | HCO3- [cytosol] + Ursodeoxycholic acid 3-sulfate [extracellular] -> HCO3- [extracellular] + Ursodeoxycholic acid 3-sulfate [cytosol] | several | - | SLCO1B3 or SLCO1B1 | -
UDCA3Sabc: Ursodeoxycholic acid 3-sulfate ABC bile acid transporter | ATP [cytosol] + H2O [cytosol] + Ursodeoxycholic acid 3-sulfate [cytosol] -> ADP [cytosol] + H+ [cytosol] + Pi [cytosol] + Ursodeoxycholic acid 3-sulfate [extracellular] | several | - | ABCC2 or ABCC3 or ABCG2 or ABCC4 | -
UDCHOLt: Ursodeoxycholic acid transport via bicarbonate countertransport | HCO3- [cytosol] + ursodeoxycholate [extracellular] -> HCO3- [extracellular] + ursodeoxycholate [cytosol] | several | - | SLCO1B3 or SLCO1B1 or SLC51A or SLC51B | -
HC02194te: Transport of Bile Acid, Ursodeoxycholate, Active Transport | ATP [cytosol] + H2O [cytosol] + ursodeoxycholate [cytosol] -> ADP [cytosol] + H+ [cytosol] + Pi [cytosol] + ursodeoxycholate [extracellular] | several | - | ABCC2 or ABCB11 or ABCC3 or ABCC4 | -
UDCHOLt2: Ursodeoxycholic acid transport via sodium cotransport | 2 Na+ [extracellular] + ursodeoxycholate [extracellular] -> 2 Na+ [cytosol] + ursodeoxycholate [cytosol] | several | - | SLC10A1 or SLC10A2 | -
NAHCO3_HCLt_REV: Bicarbonate Transport (HCl/ (Hcl/NaHCO3 Exchange) (reversible) | chloride [extracellular] + H+ [extracellular] + HCO3- [cytosol] + Na+ [cytosol] -> chloride [cytosol] + H+ [cytosol] + HCO3- [extracellular] + Na+ [extracellular] | several | - | SLC4A8 or SLC4A10 | -
PEPtr_REV: Transport of Phosphoenolpyruvate (reversible) | HCO3- [cytosol] + PEP [extracellular] -> HCO3- [extracellular] + PEP [cytosol] | several | 1.5.1.2 | - | -
C05463t2_REV: Transport of Taurodeoxycholate, Antiport with Bicarbonate (reversible) | HCO3- [cytosol] + taurodeoxycholate [extracellular] -> HCO3- [extracellular] + taurodeoxycholate [cytosol] | several | - | - | -
C05463t1: Transport of Taurodeoxycholate | ATP [cytosol] + H2O [cytosol] + taurodeoxycholate [cytosol] -> ADP [cytosol] + H+ [cytosol] + Pi [cytosol] + taurodeoxycholate [extracellular] | several | - | ABCB11 or ABCC3 or ABCC11 | -
HMR_6272 | prostaglandin G2 [cytosol] -> prostaglandin G2 [extracellular] | several | - | SLC22A10 | -
HMR_6272_REV: (reversible) | prostaglandin G2 [extracellular] -> prostaglandin G2 [cytosol] | several | - | SLC22A10 | -
HMR_1306: HMR 1306 | prostaglandin G2 [cytosol] -> prostaglandin G2 [endoplasmic reticulum] | several | - | - | -
HMR_1306_REV: (reversible) | prostaglandin G2 [endoplasmic reticulum] -> prostaglandin G2 [cytosol] | several | - | - | -
HMR_6271 | prostaglandin F2beta [cytosol] -> prostaglandin F2beta [extracellular] | several | - | SLC22A10 | -
HMR_6271_REV: (reversible) | prostaglandin F2beta [extracellular] -> prostaglandin F2beta [cytosol] | several | - | SLC22A10 | -
HMR_6270 | prostaglandin F1alpha [cytosol] -> prostaglandin F1alpha [extracellular] | several | - | SLC22A10 | -
HMR_6270_REV: (reversible) | prostaglandin F1alpha [extracellular] -> prostaglandin F1alpha [cytosol] | several | - | SLC22A10 | -
HMR_6267 | prostaglandin D3 [cytosol] -> prostaglandin D3 [extracellular] | several | - | SLC22A10 | -
HMR_6267_REV: (reversible) | prostaglandin D3 [extracellular] -> prostaglandin D3 [cytosol] | several | - | SLC22A10 | -
HMR_6265 | prostaglandin D1 [cytosol] -> prostaglandin D1 [extracellular] | several | - | SLC22A10 | -
HMR_6265_REV: (reversible) | prostaglandin D1 [extracellular] -> prostaglandin D1 [cytosol] | several | - | SLC22A10 | -
HMR_6264 | prostaglandin C2 [cytosol] -> prostaglandin C2 [extracellular] | several | - | SLC22A10 | -
HMR_6264_REV: (reversible) | prostaglandin C2 [extracellular] -> prostaglandin C2 [cytosol] | several | - | SLC22A10 | -
HMR_6263 | prostaglandin C1 [cytosol] -> prostaglandin C1 [extracellular] | several | - | SLC22A10 | -
HMR_6263_REV: (reversible) | prostaglandin C1 [extracellular] -> prostaglandin C1 [cytosol] | several | - | SLC22A10 | -
HMR_6262 | prostaglandin B2 [cytosol] -> prostaglandin B2 [extracellular] | several | - | SLC22A10 | -
HMR_6262_REV: (reversible) | prostaglandin B2 [extracellular] -> prostaglandin B2 [cytosol] | several | - | SLC22A10 | -
HMR_6261 | prostaglandin B1 [cytosol] -> prostaglandin B1 [extracellular] | several | - | SLC22A10 | -
HMR_6261_REV: (reversible) | prostaglandin B1 [extracellular] -> prostaglandin B1 [cytosol] | several | - | SLC22A10 | -
HMR_6248 | estrone 3-sulfate [extracellular] -> estrone 3-sulfate [cytosol] | several | - | SLCO2B1 | -
HMR_7946 | estrone 3-sulfate [extracellular] + 2 Na+ [extracellular] -> estrone 3-sulfate [cytosol] + 2 Na+ [cytosol] | several | - | SLC10A1 or SLC10A2 | -
ESTRSABCtc: Estrone-Sulphate Transport by ABCa8 | ATP [cytosol] + estrone 3-sulfate [extracellular] + H2O [cytosol] -> ADP [cytosol] + estrone 3-sulfate [cytosol] + H+ [cytosol] + Pi [cytosol] | several | - | ABCA8 | -
r2346: Organic Anion Transporter 5 Utilized Transport | 10-HETE [extracellular] -> 10-HETE [cytosol] | several | - | SLC22A10 | -
WHARACHDtd_REV: Transport of W-Hydroxyl Arachidonic Acid, Diffusion (reversible) | 10-HETE [extracellular] -> 10-HETE [cytosol] | several | - | - | -
r2508: Utilized Transport | L-carnitine [endoplasmic reticulum] + palmitate [cytosol] -> L-carnitine [cytosol] + palmitate [endoplasmic reticulum] | several | - | - | -
HMR_8676 | L-carnitine [cytosol] -> L-carnitine [extracellular] | several | - | SLC22A4 or SLC22A5 | -
HMR_8677 | L-carnitine [extracellular] + Na+ [extracellular] -> L-carnitine [cytosol] + Na+ [cytosol] | several | - | SLC22A16 or SLC22A15 or SLC22A5 | -
HMR_2590 | L-carnitine [cytosol] -> L-carnitine [mitochondria] | several | - | SLC25A20 or SLC22A5 | -
r2514m: Transport of Hexadecenoate (N-C16:1) via Carnitine Antiport, Mitochondrial | L-carnitine [mitochondria] + palmitolate [cytosol] -> L-carnitine [cytosol] + palmitolate [mitochondria] | several | 2.7.1.91 | - | -
HMR_3026 | L-carnitine [cytosol] -> L-carnitine [peroxisome] | several | - | SLC22A5 | -
HMR_3026_REV: (reversible) | L-carnitine [peroxisome] -> L-carnitine [cytosol] | several | - | SLC22A5 | -
HMR_2777 | L-carnitine [cytosol] -> L-carnitine [endoplasmic reticulum] | several | - | SLC22A5 | -
r2509: Utilized Transport | L-carnitine [endoplasmic reticulum] + oleate [cytosol] -> L-carnitine [cytosol] + oleate [endoplasmic reticulum] | several | - | - | -
CRNtHa: L-Carnitine Outward Transport (H+ Antiport) | H+ [extracellular] + L-carnitine [cytosol] -> H+ [cytosol] + L-carnitine [extracellular] | several | - | SLC22A4 | -
CRNATBtc: Carnitine Transport by Atb0 | chloride [extracellular] + L-carnitine [extracellular] + 2 Na+ [extracellular] -> chloride [cytosol] + L-carnitine [cytosol] + 2 Na+ [cytosol] | several | - | SLC6A14 | -
r0999: Facilitated Diffusion | L-carnitine [cytosol] + L-palmitoylcarnitine [peroxisome] -> L-carnitine [peroxisome] + L-palmitoylcarnitine [cytosol] | several | - | - | -
r0999_REV: Facilitated Diffusion (reversible) | L-carnitine [peroxisome] + L-palmitoylcarnitine [cytosol] -> L-carnitine [cytosol] + L-palmitoylcarnitine [peroxisome] | several | - | - | -
r1003: Facilitated Diffusion | L-carnitine [cytosol] + linoleic-carnitine [peroxisome] -> L-carnitine [peroxisome] + linoleic-carnitine [cytosol] | several | - | - | -
C4xNo1: Esterification of Butyrylcoa to Butyrylcarnitine for Transport (No1) | butyryl-CoA [peroxisome] + L-carnitine [peroxisome] + 0.00075689 prot_Q9UKG9 [extracellular] -> CoA [peroxisome] + O-butanoylcarnitine [peroxisome] | several | - | CROT | -
C4tcx: Transport of Bytyrylcarnitine from Peroxisomes | O-butanoylcarnitine [peroxisome] -> O-butanoylcarnitine [cytosol] | several | - | SLC25A20 | -
C4tmc: Transport of Bytyrylcarnitine into Mitochondrial Matrix | O-butanoylcarnitine [cytosol] -> O-butanoylcarnitine [mitochondria] | several | - | SLC25A20 | -
C4tmc_REV: Transport of Bytyrylcarnitine into Mitochondrial Matrix (reversible) | O-butanoylcarnitine [mitochondria] -> O-butanoylcarnitine [cytosol] | several | - | SLC25A20 | -
C4tcx_REV: Transport of Bytyrylcarnitine from Peroxisomes (reversible) | O-butanoylcarnitine [cytosol] -> O-butanoylcarnitine [peroxisome] | several | - | SLC25A20 | -
C4x_REVNo1: Esterification of Butyrylcoa to Butyrylcarnitine for Transport (reversible) (No1) | CoA [peroxisome] + O-butanoylcarnitine [peroxisome] + 0.00075689 prot_Q9UKG9 [extracellular] -> butyryl-CoA [peroxisome] + L-carnitine [peroxisome] | several | - | CROT | -
C6COAtNo1: Esterification of Of Hexanoylcoa for Transport into Cytosol (No1) | hexanoyl-CoA [peroxisome] + L-carnitine [peroxisome] + 0.00075689 prot_Q9UKG9 [extracellular] -> CoA [peroxisome] + Hexanoyl Carnitine [peroxisome] | several | - | CROT | -
C6CRNtcx: Transport of Hexanoylcarnitine into Cytosol | Hexanoyl Carnitine [peroxisome] -> Hexanoyl Carnitine [cytosol] | several | - | SLC25A20 | -
C6CRNtcx_REV: Transport of Hexanoylcarnitine into Cytosol (reversible) | Hexanoyl Carnitine [cytosol] -> Hexanoyl Carnitine [peroxisome] | several | - | SLC25A20 | -
C6COAt_REVNo1: Esterification of Of Hexanoylcoa for Transport into Cytosol (reversible) (No1) | CoA [peroxisome] + Hexanoyl Carnitine [peroxisome] + 0.00075689 prot_Q9UKG9 [extracellular] -> hexanoyl-CoA [peroxisome] + L-carnitine [peroxisome] | several | - | CROT | -
HXCOAtx: Transport of Hexanoate, Peroxisome | hexanoyl-CoA [peroxisome] -> hexanoyl-CoA [cytosol] | several | - | - | -
HMR_0169 | hexanoyl-CoA [cytosol] -> hexanoyl-CoA [mitochondria] | several | - | DBI | -
HMR_0169_REV: (reversible) | hexanoyl-CoA [mitochondria] -> hexanoyl-CoA [cytosol] | several | - | DBI | -
HXCOAte: Transport of Hexanoate, Cytosol | hexanoyl-CoA [cytosol] -> hexanoyl-CoA [extracellular] | several | - | - | -
HXCOAte_REV: Transport of Hexanoate, Cytosol (reversible) | hexanoyl-CoA [extracellular] -> hexanoyl-CoA [cytosol] | several | - | - | -
HXCOAtx_REV: Transport of Hexanoate, Peroxisome (reversible) | hexanoyl-CoA [cytosol] -> hexanoyl-CoA [peroxisome] | several | - | - | -
C6CRNtr_REV: Transport of Hexanoyl Carnitine (reversible) | Hexanoyl Carnitine [cytosol] -> Hexanoyl Carnitine [extracellular] | several | - | - | -
C6CRNtr: Transport of Hexanoyl Carnitine | Hexanoyl Carnitine [extracellular] -> Hexanoyl Carnitine [cytosol] | several | - | - | -
C4CRNtr_REV: Transport of Butyryl Carnitine (reversible) | O-butanoylcarnitine [cytosol] -> O-butanoylcarnitine [extracellular] | several | - | - | -
C4CRNtr: Transport of Butyryl Carnitine | O-butanoylcarnitine [extracellular] -> O-butanoylcarnitine [cytosol] | several | - | - | -
LNLCCRNNAt: Transport of Linoleyl Carnitine, Sodium Symport | linoleic-carnitine [cytosol] + Na+ [cytosol] -> Na+ [extracellular] + linoleic-carnitine [extracellular] | several | 3.1.1.4 | - | -
LNLCCRNtr: Transport of Linoleyl Carnitine | linoleic-carnitine [extracellular] -> linoleic-carnitine [cytosol] | several | - | - | -
LNLCCRNtd: Transport of Linoleyl Carnitine, Diffusion | linoleic-carnitine [cytosol] -> linoleic-carnitine [extracellular] | several | - | - | -
LNLCCRNNAt_REV: Transport of Linoleyl Carnitine, Sodium Symport (reversible) | Na+ [extracellular] + linoleic-carnitine [extracellular] -> linoleic-carnitine [cytosol] + Na+ [cytosol] | several | 3.1.1.4 | - | -
LNLCCRNtr_REV: Transport of Linoleyl Carnitine (reversible) | linoleic-carnitine [cytosol] -> linoleic-carnitine [extracellular] | several | - | - | -
LNLCCRNtd_REV: Transport of Linoleyl Carnitine, Diffusion (reversible) | linoleic-carnitine [extracellular] -> linoleic-carnitine [cytosol] | several | - | - | -
r1008: Facilitated Diffusion | L-carnitine [cytosol] + arachidonyl-carnitine [peroxisome] -> arachidonyl-carnitine [cytosol] + L-carnitine [peroxisome] | several | - | - | -
r2512: Utilized Transport | gamma-linolenate [endoplasmic reticulum] + L-carnitine [cytosol] -> gamma-linolenate [cytosol] + L-carnitine [endoplasmic reticulum] | several | - | - | -
HMR_0403 | ATP [cytosol] + gamma-linolenate [cytosol] + H2O [cytosol] -> ADP [cytosol] + gamma-linolenate [extracellular] + H+ [cytosol] + Pi [cytosol] | several | - | ABCA1 | -
arm_HMR_0400: (arm) | gamma-linolenate -> pmet_HMR_0400 | extracellular | - | SLC27A6 or FABP3 or SLC27A1 or CD36 or SLC27A3 or FABP2 or FABP1 or FABP7 or FABP5 or SLC27A4 or FABP6 or FABP4 or FABP12 or FABP9 | -
HMR_0400No1: (No1) | 4.6296e-05 prot_Q9Y2P4 [extracellular] + pmet_HMR_0400 [extracellular] -> gamma-linolenate [cytosol] | several | - | SLC27A6 | -
HMR_0400No2: (No2) | 4.6296e-05 prot_P05413 [extracellular] + pmet_HMR_0400 [extracellular] -> gamma-linolenate [cytosol] | several | - | FABP3 | -
HMR_0400No3: (No3) | 4.6296e-05 prot_Q6PCB7 [extracellular] + pmet_HMR_0400 [extracellular] -> gamma-linolenate [cytosol] | several | - | SLC27A1 | -
HMR_0400No4: (No4) | 4.6296e-05 prot_P16671 [extracellular] + pmet_HMR_0400 [extracellular] -> gamma-linolenate [cytosol] | several | - | CD36 | -
HMR_0400No5: (No5) | 4.6296e-05 prot_Q5K4L6 [extracellular] + pmet_HMR_0400 [extracellular] -> gamma-linolenate [cytosol] | several | - | SLC27A3 | -
HMR_0400No6: (No6) | 4.6296e-05 prot_P12104 [extracellular] + pmet_HMR_0400 [extracellular] -> gamma-linolenate [cytosol] | several | - | FABP2 | -
HMR_0400No7: (No7) | 4.6296e-05 prot_P07148 [extracellular] + pmet_HMR_0400 [extracellular] -> gamma-linolenate [cytosol] | several | - | FABP1 | -
HMR_0400No8: (No8) | 4.6296e-05 prot_O15540 [extracellular] + pmet_HMR_0400 [extracellular] -> gamma-linolenate [cytosol] | several | - | FABP7 | -
HMR_0400No9: (No9) | 4.6296e-05 prot_Q01469 [extracellular] + pmet_HMR_0400 [extracellular] -> gamma-linolenate [cytosol] | several | - | FABP5 | -
HMR_0400No10: (No10) | 4.6296e-05 prot_Q6P1M0 [extracellular] + pmet_HMR_0400 [extracellular] -> gamma-linolenate [cytosol] | several | - | SLC27A4 | -
HMR_0400No11: (No11) | 4.6296e-05 prot_P51161 [extracellular] + pmet_HMR_0400 [extracellular] -> gamma-linolenate [cytosol] | several | - | FABP6 | -
HMR_0400No12: (No12) | 4.6296e-05 prot_P15090 [extracellular] + pmet_HMR_0400 [extracellular] -> gamma-linolenate [cytosol] | several | - | FABP4 | -
HMR_0400No13: (No13) | 4.6296e-05 prot_A6NFH5 [extracellular] + pmet_HMR_0400 [extracellular] -> gamma-linolenate [cytosol] | several | - | FABP12 | -
HMR_0400No14: (No14) | 4.6296e-05 prot_Q0Z7S8 [extracellular] + pmet_HMR_0400 [extracellular] -> gamma-linolenate [cytosol] | several | - | FABP9 | -
r2510: Utilized Transport | L-carnitine [endoplasmic reticulum] + stearidonic acid [cytosol] -> L-carnitine [cytosol] + stearidonic acid [endoplasmic reticulum] | several | - | - | -
r2513: Utilized Transport | L-carnitine [cytosol] + linolenate [endoplasmic reticulum] -> L-carnitine [endoplasmic reticulum] + linolenate [cytosol] | several | - | - | -
r2511: Utilized Transport | L-carnitine [endoplasmic reticulum] + linoleate [cytosol] -> L-carnitine [cytosol] + linoleate [endoplasmic reticulum] | several | - | - | -
r2515: Utilized Transport | dihomo-gamma-linolenate [endoplasmic reticulum] + L-carnitine [cytosol] -> dihomo-gamma-linolenate [cytosol] + L-carnitine [endoplasmic reticulum] | several | - | - | -
HMR_0407 | ATP [cytosol] + dihomo-gamma-linolenate [cytosol] + H2O [cytosol] -> ADP [cytosol] + dihomo-gamma-linolenate [extracellular] + H+ [cytosol] + Pi [cytosol] | several | - | ABCA1 | -
arm_HMR_0404: (arm) | dihomo-gamma-linolenate -> pmet_HMR_0404 | extracellular | - | SLC27A6 or FABP3 or SLC27A1 or CD36 or SLC27A3 or FABP2 or FABP1 or FABP7 or FABP5 or SLC27A4 or FABP6 or FABP4 or FABP12 or FABP9 | -
HMR_0404No1: (No1) | 4.6296e-05 prot_Q9Y2P4 [extracellular] + pmet_HMR_0404 [extracellular] -> dihomo-gamma-linolenate [cytosol] | several | - | SLC27A6 | -
HMR_0404No2: (No2) | 4.6296e-05 prot_P05413 [extracellular] + pmet_HMR_0404 [extracellular] -> dihomo-gamma-linolenate [cytosol] | several | - | FABP3 | -
HMR_0404No3: (No3) | 4.6296e-05 prot_Q6PCB7 [extracellular] + pmet_HMR_0404 [extracellular] -> dihomo-gamma-linolenate [cytosol] | several | - | SLC27A1 | -
HMR_0404No4: (No4) | 4.6296e-05 prot_P16671 [extracellular] + pmet_HMR_0404 [extracellular] -> dihomo-gamma-linolenate [cytosol] | several | - | CD36 | -
HMR_0404No5: (No5) | 4.6296e-05 prot_Q5K4L6 [extracellular] + pmet_HMR_0404 [extracellular] -> dihomo-gamma-linolenate [cytosol] | several | - | SLC27A3 | -
HMR_0404No6: (No6) | 4.6296e-05 prot_P12104 [extracellular] + pmet_HMR_0404 [extracellular] -> dihomo-gamma-linolenate [cytosol] | several | - | FABP2 | -
HMR_0404No7: (No7) | 4.6296e-05 prot_P07148 [extracellular] + pmet_HMR_0404 [extracellular] -> dihomo-gamma-linolenate [cytosol] | several | - | FABP1 | -
HMR_0404No8: (No8) | 4.6296e-05 prot_O15540 [extracellular] + pmet_HMR_0404 [extracellular] -> dihomo-gamma-linolenate [cytosol] | several | - | FABP7 | -
HMR_0404No9: (No9) | 4.6296e-05 prot_Q01469 [extracellular] + pmet_HMR_0404 [extracellular] -> dihomo-gamma-linolenate [cytosol] | several | - | FABP5 | -
HMR_0404No10: (No10) | 4.6296e-05 prot_Q6P1M0 [extracellular] + pmet_HMR_0404 [extracellular] -> dihomo-gamma-linolenate [cytosol] | several | - | SLC27A4 | -
HMR_0404No11: (No11) | 4.6296e-05 prot_P51161 [extracellular] + pmet_HMR_0404 [extracellular] -> dihomo-gamma-linolenate [cytosol] | several | - | FABP6 | -
HMR_0404No12: (No12) | 4.6296e-05 prot_P15090 [extracellular] + pmet_HMR_0404 [extracellular] -> dihomo-gamma-linolenate [cytosol] | several | - | FABP4 | -
HMR_0404No13: (No13) | 4.6296e-05 prot_A6NFH5 [extracellular] + pmet_HMR_0404 [extracellular] -> dihomo-gamma-linolenate [cytosol] | several | - | FABP12 | -
HMR_0404No14: (No14) | 4.6296e-05 prot_Q0Z7S8 [extracellular] + pmet_HMR_0404 [extracellular] -> dihomo-gamma-linolenate [cytosol] | several | - | FABP9 | -
r2514: Utilized Transport | L-carnitine [endoplasmic reticulum] + palmitolate [cytosol] -> L-carnitine [cytosol] + palmitolate [endoplasmic reticulum] | several | - | - | -
r2508_REV: Utilized Transport (reversible) | L-carnitine [cytosol] + palmitate [endoplasmic reticulum] -> L-carnitine [endoplasmic reticulum] + palmitate [cytosol] | several | - | - | -
HMR_2777_REV: (reversible) | L-carnitine [endoplasmic reticulum] -> L-carnitine [cytosol] | several | - | SLC22A5 | -
r2509_REV: Utilized Transport (reversible) | L-carnitine [cytosol] + oleate [endoplasmic reticulum] -> L-carnitine [endoplasmic reticulum] + oleate [cytosol] | several | - | - | -
HMR_0265 | ATP [cytosol] + H2O [cytosol] + oleate [cytosol] -> ADP [cytosol] + H+ [cytosol] + oleate [extracellular] + Pi [cytosol] | several | - | ABCA1 | -
arm_HMR_0262: (arm) | oleate -> pmet_HMR_0262 | extracellular | - | SLC27A6 or FABP3 or SLC27A1 or CD36 or SLC27A3 or FABP2 or FABP1 or FABP7 or FABP5 or SLC27A4 or FABP6 or FABP4 or FABP12 or FABP9 | -
HMR_0262No1: (No1) | 4.6296e-05 prot_Q9Y2P4 [extracellular] + pmet_HMR_0262 [extracellular] -> oleate [cytosol] | several | - | SLC27A6 | -
OCDEAFABP1tc: Transport of Octadecenoyl Coeznyme A into the Enterocytes | 2 oleate [cytosol] -> 2 oleate [endoplasmic reticulum] | several | - | FABP1 | -
OCDEAFABP1tc_REV: Transport of Octadecenoyl Coeznyme A into the Enterocytes (reversible) | 2 oleate [endoplasmic reticulum] -> 2 oleate [cytosol] | several | - | FABP1 | -
HMR_0262No2: (No2) | 4.6296e-05 prot_P05413 [extracellular] + pmet_HMR_0262 [extracellular] -> oleate [cytosol] | several | - | FABP3 | -
HMR_0262No3: (No3) | 4.6296e-05 prot_Q6PCB7 [extracellular] + pmet_HMR_0262 [extracellular] -> oleate [cytosol] | several | - | SLC27A1 | -
HMR_0262No4: (No4) | 4.6296e-05 prot_P16671 [extracellular] + pmet_HMR_0262 [extracellular] -> oleate [cytosol] | several | - | CD36 | -
HMR_0262No5: (No5) | 4.6296e-05 prot_Q5K4L6 [extracellular] + pmet_HMR_0262 [extracellular] -> oleate [cytosol] | several | - | SLC27A3 | -
HMR_0262No6: (No6) | 4.6296e-05 prot_P12104 [extracellular] + pmet_HMR_0262 [extracellular] -> oleate [cytosol] | several | - | FABP2 | -
HMR_0262No7: (No7) | 4.6296e-05 prot_P07148 [extracellular] + pmet_HMR_0262 [extracellular] -> oleate [cytosol] | several | - | FABP1 | -
HMR_0262No8: (No8) | 4.6296e-05 prot_O15540 [extracellular] + pmet_HMR_0262 [extracellular] -> oleate [cytosol] | several | - | FABP7 | -
HMR_0262No9: (No9) | 4.6296e-05 prot_Q01469 [extracellular] + pmet_HMR_0262 [extracellular] -> oleate [cytosol] | several | - | FABP5 | -
HMR_0262No10: (No10) | 4.6296e-05 prot_Q6P1M0 [extracellular] + pmet_HMR_0262 [extracellular] -> oleate [cytosol] | several | - | SLC27A4 | -
HMR_0262No11: (No11) | 4.6296e-05 prot_P51161 [extracellular] + pmet_HMR_0262 [extracellular] -> oleate [cytosol] | several | - | FABP6 | -
HMR_0262No12: (No12) | 4.6296e-05 prot_P15090 [extracellular] + pmet_HMR_0262 [extracellular] -> oleate [cytosol] | several | - | FABP4 | -
HMR_0262No13: (No13) | 4.6296e-05 prot_A6NFH5 [extracellular] + pmet_HMR_0262 [extracellular] -> oleate [cytosol] | several | - | FABP12 | -
HMR_0262No14: (No14) | 4.6296e-05 prot_Q0Z7S8 [extracellular] + pmet_HMR_0262 [extracellular] -> oleate [cytosol] | several | - | FABP9 | -
arm_HMR_8940: (arm) | Na+ + oleate -> pmet_HMR_8940 | extracellular | - | SLC27A6 or SLC27A1 or SLC27A3 or SLC27A4 | -
HMR_8940No1: (No1) | 4.6296e-05 prot_Q9Y2P4 [extracellular] + pmet_HMR_8940 [extracellular] -> Na+ [cytosol] + oleate [cytosol] | several | - | SLC27A6 | -
HMR_8940No2: (No2) | 4.6296e-05 prot_Q6PCB7 [extracellular] + pmet_HMR_8940 [extracellular] -> Na+ [cytosol] + oleate [cytosol] | several | - | SLC27A1 | -
HMR_8940No3: (No3) | 4.6296e-05 prot_Q5K4L6 [extracellular] + pmet_HMR_8940 [extracellular] -> Na+ [cytosol] + oleate [cytosol] | several | - | SLC27A3 | -
HMR_8940No4: (No4) | 4.6296e-05 prot_Q6P1M0 [extracellular] + pmet_HMR_8940 [extracellular] -> Na+ [cytosol] + oleate [cytosol] | several | - | SLC27A4 | -
OLEICFATPtcNo1: Uptake of Octadecenoate (No1) | ATP [cytosol] + CoA [cytosol] + oleate [extracellular] + 4.6296e-05 prot_Q6P1M0 [extracellular] -> AMP [cytosol] + oleoyl-CoA [cytosol] + PPi [cytosol] | several | - | SLC27A4 | -
ODECOAtx: Fatty Acid Intracellular Transport | oleoyl-CoA [cytosol] -> oleoyl-CoA [peroxisome] | several | - | - | -
ODECOAtx_REV: Fatty Acid Intracellular Transport (reversible) | oleoyl-CoA [peroxisome] -> oleoyl-CoA [cytosol] | several | - | - | -
r1467: Postulated Transport Reaction | oleoyl-CoA [cytosol] -> oleoyl-CoA [mitochondria] | several | 2.3.1.86 | - | -
r1467_REV: Postulated Transport Reaction (reversible) | oleoyl-CoA [mitochondria] -> oleoyl-CoA [cytosol] | several | 2.3.1.86 | - | -
r2510_REV: Utilized Transport (reversible) | L-carnitine [cytosol] + stearidonic acid [endoplasmic reticulum] -> L-carnitine [endoplasmic reticulum] + stearidonic acid [cytosol] | several | - | - | -
HMR_0355 | ATP [cytosol] + H2O [cytosol] + stearidonic acid [cytosol] -> ADP [cytosol] + H+ [cytosol] + Pi [cytosol] + stearidonic acid [extracellular] | several | - | ABCA1 | -
arm_HMR_0352: (arm) | stearidonic acid -> pmet_HMR_0352 | extracellular | - | SLC27A6 or FABP3 or SLC27A1 or CD36 or SLC27A3 or FABP2 or FABP1 or FABP7 or FABP5 or SLC27A4 or FABP6 or FABP4 or FABP12 or FABP9 | -
HMR_0352No1: (No1) | 4.6296e-05 prot_Q9Y2P4 [extracellular] + pmet_HMR_0352 [extracellular] -> stearidonic acid [cytosol] | several | - | SLC27A6 | -
HMR_0352No2: (No2) | 4.6296e-05 prot_P05413 [extracellular] + pmet_HMR_0352 [extracellular] -> stearidonic acid [cytosol] | several | - | FABP3 | -
HMR_0352No3: (No3) | 4.6296e-05 prot_Q6PCB7 [extracellular] + pmet_HMR_0352 [extracellular] -> stearidonic acid [cytosol] | several | - | SLC27A1 | -
HMR_0352No4: (No4) | 4.6296e-05 prot_P16671 [extracellular] + pmet_HMR_0352 [extracellular] -> stearidonic acid [cytosol] | several | - | CD36 | -
HMR_0352No5: (No5) | 4.6296e-05 prot_Q5K4L6 [extracellular] + pmet_HMR_0352 [extracellular] -> stearidonic acid [cytosol] | several | - | SLC27A3 | -
HMR_0352No6: (No6) | 4.6296e-05 prot_P12104 [extracellular] + pmet_HMR_0352 [extracellular] -> stearidonic acid [cytosol] | several | - | FABP2 | -
HMR_0352No7: (No7) | 4.6296e-05 prot_P07148 [extracellular] + pmet_HMR_0352 [extracellular] -> stearidonic acid [cytosol] | several | - | FABP1 | -
HMR_0352No8: (No8) | 4.6296e-05 prot_O15540 [extracellular] + pmet_HMR_0352 [extracellular] -> stearidonic acid [cytosol] | several | - | FABP7 | -
HMR_0352No9: (No9) | 4.6296e-05 prot_Q01469 [extracellular] + pmet_HMR_0352 [extracellular] -> stearidonic acid [cytosol] | several | - | FABP5 | -
HMR_0352No10: (No10) | 4.6296e-05 prot_Q6P1M0 [extracellular] + pmet_HMR_0352 [extracellular] -> stearidonic acid [cytosol] | several | - | SLC27A4 | -
HMR_0352No11: (No11) | 4.6296e-05 prot_P51161 [extracellular] + pmet_HMR_0352 [extracellular] -> stearidonic acid [cytosol] | several | - | FABP6 | -
HMR_0352No12: (No12) | 4.6296e-05 prot_P15090 [extracellular] + pmet_HMR_0352 [extracellular] -> stearidonic acid [cytosol] | several | - | FABP4 | -
HMR_0352No13: (No13) | 4.6296e-05 prot_A6NFH5 [extracellular] + pmet_HMR_0352 [extracellular] -> stearidonic acid [cytosol] | several | - | FABP12 | -
HMR_0352No14: (No14) | 4.6296e-05 prot_Q0Z7S8 [extracellular] + pmet_HMR_0352 [extracellular] -> stearidonic acid [cytosol] | several | - | FABP9 | -
r2511_REV: Utilized Transport (reversible) | L-carnitine [cytosol] + linoleate [endoplasmic reticulum] -> L-carnitine [endoplasmic reticulum] + linoleate [cytosol] | several | - | - | -
HMR_0399 | ATP [cytosol] + H2O [cytosol] + linoleate [cytosol] -> ADP [cytosol] + H+ [cytosol] + linoleate [extracellular] + Pi [cytosol] | several | - | ABCA1 | -
arm_HMR_0396: (arm) | linoleate -> pmet_HMR_0396 | extracellular | - | SLC27A6 or FABP3 or SLC27A1 or CD36 or SLC27A3 or FABP2 or FABP1 or FABP7 or FABP5 or SLC27A4 or FABP6 or FABP4 or FABP12 or FABP9 | -
HMR_0396No1: (No1) | 4.6296e-05 prot_Q9Y2P4 [extracellular] + pmet_HMR_0396 [extracellular] -> linoleate [cytosol] | several | - | SLC27A6 | -
HMR_0396No2: (No2) | 4.6296e-05 prot_P05413 [extracellular] + pmet_HMR_0396 [extracellular] -> linoleate [cytosol] | several | - | FABP3 | -
HMR_0396No3: (No3) | 4.6296e-05 prot_Q6PCB7 [extracellular] + pmet_HMR_0396 [extracellular] -> linoleate [cytosol] | several | - | SLC27A1 | -
HMR_0396No4: (No4) | 4.6296e-05 prot_P16671 [extracellular] + pmet_HMR_0396 [extracellular] -> linoleate [cytosol] | several | - | CD36 | -
HMR_0396No5: (No5) | 4.6296e-05 prot_Q5K4L6 [extracellular] + pmet_HMR_0396 [extracellular] -> linoleate [cytosol] | several | - | SLC27A3 | -
HMR_0396No6: (No6) | 4.6296e-05 prot_P12104 [extracellular] + pmet_HMR_0396 [extracellular] -> linoleate [cytosol] | several | - | FABP2 | -